Glycerolipid metabolism in Corynebacterium glyciniphilum AJ 3170
Subsystem of KBase model GCF_000626675.1, a genome-scale metabolic model of Corynebacterium glyciniphilum AJ 3170. It holds 4 reactions and 14 genes.
The model file names no subsystems; reactions are grouped by the subsystem or pathway that their identifiers have in BiGG, VMH, KEGG or MetaCyc, so a group may be only a fragment of its pathway.

1. glycerol:NAD+ 2-oxidoreductase, EC 1.1.1.6
   NAD + Glycerol <=> NADH + H+ + Glycerone  (cytosol)
   Genes: CGLY_RS13460

2. ATP:glycerol 3-phosphotransferase, EC 2.7.1.30
   ATP + Glycerol <=> ADP + H+ + Glycerol-3-phosphate  (cytosol)
   Genes: CGLY_RS04415

3. Glycerol:NAD+ oxidoreductase, EC 1.1.1.-, 1.1.1.1, 1.1.1.21
   NAD + Glycerol <=> NADH + H+ + D-Glyceraldehyde  (cytosol)
   Genes: CGLY_RS10725 and CGLY_RS10780 and CGLY_RS00160 and CGLY_RS00710 and CGLY_RS16060 and CGLY_RS05220

4. D-Glyceraldehyde:NAD+ oxidoreductase, EC 1.2.1.3
   H2O + NAD + D-Glyceraldehyde => NADH + 2 H+ + Glycerate  (cytosol)
   Genes: CGLY_RS00785 and CGLY_RS10745 and CGLY_RS00975 and CGLY_RS01585 and CGLY_RS06150 and CGLY_RS12635